Escherichia coli str. K-12 substr. MG1655 (cnapy-org/metabolic-pathway-maps): Pyruvate Metabolism
Organism: Escherichia coli str. K-12 substr. MG1655
7 reactions and 21 genes.

reaction | equation | compartment | EC | gene rule | PMID
Acetate kinase | Acetate + ATP <=> Acetyl phosphate + ADP | cytosol | 2.7.2.1, 2.7.2.15 | purT [b1849] or ackA [b2296] or tdcD [b3115] | -
Phosphotransacetylase | Acetyl-CoA + Phosphate <=> Acetyl phosphate + CoA | cytosol | 2.3.1.8 | pta [b2297] or eutD [b2458] | -
Acetyl-CoA synthetase | Acetate + ATP + CoA => Acetyl-CoA + AMP + Diphosphate | cytosol | 6.2.1.1 | acs [b4069] | -
Acetaldehyde dehydrogenase | Acetyl-CoA + 2 H+ + 2 NADH <=> CoA + Ethanol + 2 NAD+ | cytosol | - | adhE [b1241] | -
D-lactate dehydrogenase | D-Lactate + NAD+ <=> H+ + NADH + Pyruvate | cytosol | 1.1.1.28 | dld [b2133] or ldhA [b1380] | -
Pyruvate formate lyase | CoA + Pyruvate => Acetyl-CoA + Formate | cytosol | 2.3.1.54 | tdcE [b3114] or (pflD [b3951] and pflC [b3952]) or (pflA [b0902] and pflB [b0903]) | -
Formate-hydrogen lyase | Formate + H+ => CO2 + H2 | cytosol | - | fdhF [b4079] and hycB [b2724] and hycD [b2722] and hycF [b2720] and hycG [b2719] and hycE [b2721] and hycC [b2723] | -

Genes: purT, ackA, tdcD, acs, adhE, fdhF, hycB, hycD, hycF, hycG, hycE, hycC, dld, ldhA, tdcE, pflD, pflC, pflA, pflB, pta, eutD